Pathway: Shigellosis - Escherichia coli LY180
KEGG pathway ecol05131
Organism: Escherichia coli LY180 (Prokaryotes > Bacteria > Enterobacteria > Escherichia)
Projected from a reference pathway through KEGG orthologs, so not all of it need apply to this organism.
Class: Human Diseases > Infectious disease: bacterial

Shigellosis, or bacillary dysentery, is an intestinal infection caused by Shigella, a genus of enterobacteria. Shigella are potential food-borne pathogens that are capable of colonizing the intestinal epithelium by exploiting epithelial-cell functions and circumventing the host innate immune response. During basolateral entry into the host-cell cytoplasm, Shigella deliver a subset of effectors into the host cells through the type III secretion system. The effectors induce membrane ruffling through the stimulation of the Rac1-WAVE-Arp2/3 pathway, enabling bacterial entry into the epithelial cells. During multiplication within the cells, Shigella secrete another subset of effectors. VirG induces actin polymerization at one pole of the bacteria, allowing the bacteria to spread intracellularly and to infect adjacent cells. OspF, OspG and IpaH(9.8) downregulate the production of proinflammatory cytokines such as IL-8, helping bacteria circumvent the innate immune response.

## Genes
  LY180_01685: flagellin [K02406]
  LY180_09980: flagellin [K02406]
  LY180_00685: fimbrial protein [K07345]
  LY180_04930: fimbrial protein [K07345]
  LY180_04950: fimbrial protein [K07345]
  LY180_16235: fimbrial protein [K07345]
  LY180_18195: long polar fimbrial protein LpfE [K07345]
  LY180_18215: long polar fimbrial protein LpfA [K07345]
  lpfA (LY180_19330): fimbrial protein [K07345]
  LY180_14680: EprJ [K22487]
